Glycerophospholipid metabolism - Methanosarcina barkeri 3
KEGG pathway mbak00564
Organism: Methanosarcina barkeri 3 (Prokaryotes > Archaea > Methanobacteriota > Methanosarcina)
The steps and any description are KEGG's general ones. This genome's genes are matched to them by orthology.
Class: Metabolism > Lipid metabolism

## Reactions
* Phosphatidylserine => Phosphatidylethanolamine. Phosphatidylserine <=> Phosphatidylethanolamine + CO2 (R02055, EC 4.1.1.65). Catalysed by phosphatidylserine decarboxylase: MSBR3_2311.
* Glycerone phosphate => sn-Glycerol 1-phosphate. sn-Glycerol 1-phosphate + NAD+ <=> Glycerone phosphate + NADH + H+ (R05679, EC 1.1.1.261). Catalysed by glycerol-1-phosphate dehydrogenase [NAD(P)+]: MSBR3_2805.
* sn-Glycerol 1-phosphate => 3-(O-Geranylgeranyl)-sn-glycerol 1-phosphate. Geranylgeranyl diphosphate + sn-Glycerol 1-phosphate <=> Diphosphate + 3-(O-Geranylgeranyl)-sn-glycerol 1-phosphate (R04158, EC 2.5.1.41). Catalysed by phosphoglycerol geranylgeranyltransferase: MSBR3_3195.
* 3-(O-Geranylgeranyl)-sn-glycerol 1-phosphate => 2,3-Bis-(O-geranylgeranyl)-sn-glycerol 1-phosphate. Geranylgeranyl diphosphate + 3-(O-Geranylgeranyl)-sn-glycerol 1-phosphate <=> Diphosphate + 2,3-Bis-(O-geranylgeranyl)-sn-glycerol 1-phosphate (R04520, EC 2.5.1.42). Catalysed by geranylgeranylglycerol-phosphate geranylgeranyltransferase: MSBR3_2828, MSBR3_1580.
* 2,3-Bis-(O-geranylgeranyl)-sn-glycerol 1-phosphate => CDP-2,3-bis-(O-geranylgeranyl)-sn-glycerol. CTP + 2,3-Bis-(O-geranylgeranyl)-sn-glycerol 1-phosphate <=> Diphosphate + CDP-2,3-bis-(O-geranylgeranyl)-sn-glycerol (R08966, EC 2.7.7.67). Catalysed by CDP-2,3-bis-(O-geranylgeranyl)-sn-glycerol synthase: MSBR3_0103.
* CDP-2,3-bis-(O-geranylgeranyl)-sn-glycerol => 2,3-Bis-(O-geranylgeranyl)-sn-glycero-1-phospho-L-serine. CDP-2,3-bis-(O-geranylgeranyl)-sn-glycerol + L-Serine <=> CMP + 2,3-Bis-(O-geranylgeranyl)-sn-glycero-1-phospho-L-serine (R10255, EC 2.7.8.38). Catalysed by archaetidylserine synthase: MSBR3_2310.
* 2,3-Bis-(O-geranylgeranyl)-sn-glycerol 1-phosphate => 2,3-Bis-(O-phytanyl)-sn-glycerol 1-phosphate. 2,3-Bis-(O-phytanyl)-sn-glycerol 1-phosphate + 8 NAD+ <=> 2,3-Bis-(O-geranylgeranyl)-sn-glycerol 1-phosphate + 8 NADH + 8 H+ (R10325, EC 1.3.1.101). Catalysed by digeranylgeranylglycerophospholipid reductase: MSBR3_1297, MSBR3_2679.
* 2,3-Bis-(O-geranylgeranyl)-sn-glycerol 1-phosphate => 2,3-Bis-(O-phytanyl)-sn-glycerol 1-phosphate. 2,3-Bis-(O-phytanyl)-sn-glycerol 1-phosphate + 8 NADP+ <=> 2,3-Bis-(O-geranylgeranyl)-sn-glycerol 1-phosphate + 8 NADPH + 8 H+ (R10326, EC 1.3.1.101). Catalysed by digeranylgeranylglycerophospholipid reductase: MSBR3_1297, MSBR3_2679.
* 2,3-Bis-(O-geranylgeranyl)-sn-glycerol 1-phosphate => 2,3-Bis-(O-phytanyl)-sn-glycerol 1-phosphate. 2,3-Bis-(O-phytanyl)-sn-glycerol 1-phosphate + Acceptor <=> 2,3-Bis-(O-geranylgeranyl)-sn-glycerol 1-phosphate + Reduced acceptor (R10331, EC 1.3.7.11). Catalysed by digeranylgeranylglycerophospholipid reductase: MSBR3_1297, MSBR3_2679.
* Glycerone phosphate => sn-Glycerol 1-phosphate. sn-Glycerol 1-phosphate + NADP+ <=> Glycerone phosphate + NADPH + H+ (R05680, EC 1.1.1.261). Catalysed by glycerol-1-phosphate dehydrogenase [NAD(P)+]: MSBR3_2805.
* CDP-diacylglycerol => Phosphatidylglycerophosphate. CDP-diacylglycerol + sn-Glycerol 3-phosphate <=> CMP + Phosphatidylglycerophosphate (R01801, EC 2.7.8.5). Catalysed by CDP-diacylglycerol---glycerol-3-phosphate 3-phosphatidyltransferase: MSBR3_2139.
